Drug metabolism - cytochrome P450 in Lactiplantibacillus pentosus
Subsystem of Lactobacillus pentosus strain SLC13 (Tjmoutinho/Lactobacillus), a genome-scale metabolic model of Lactiplantibacillus pentosus. It holds 3 reactions and 7 genes.
The model file names no subsystems; reactions are grouped by the subsystem or pathway that their identifiers have in BiGG, VMH, KEGG or MetaCyc, so a group may be only a fragment of its pathway.

- NAD + 4-Hydroxy-5-phenyltetrahydro-1,3-oxazin-2-one ⇌ NADH + H+ + 5-Phenyl-1,3-oxazinane-2,4-dione in the cytosol. 4-hydroxy-5-phenyltetrahydro-1,3-oxazin-2-one:NAD+ oxidoreductase (EC 1.1.1.1), encoded by 1589_._15_._peg_._1 or 1589_._15_._peg_._1406 or 1589_._15_._peg_._176 or 1589_._15_._peg_._1761 or 1589_._15_._peg_._2 or 1589_._15_._peg_._2237 or 1589_._15_._peg_._2346.
- NADH + H+ + Aldophosphamide ⇌ NAD + Alcophosphamide in the cytosol. alcophosphamide:NAD+ oxidoreductase (EC 1.1.1.1), encoded by 1589_._15_._peg_._1 or 1589_._15_._peg_._1406 or 1589_._15_._peg_._176 or 1589_._15_._peg_._1761 or 1589_._15_._peg_._2 or 1589_._15_._peg_._2237 or 1589_._15_._peg_._2346.
- NAD + 2-Phenyl-1,3-propanediol monocarbamate ⇌ NADH + H+ + 3-Carbamoyl-2-phenylpropionaldehyde in the cytosol. 2-phenyl-1,3-propanediol monocarbamate:NAD+ oxidoreductase (EC 1.1.1.1), encoded by 1589_._15_._peg_._1 or 1589_._15_._peg_._1406 or 1589_._15_._peg_._176 or 1589_._15_._peg_._1761 or 1589_._15_._peg_._2 or 1589_._15_._peg_._2237 or 1589_._15_._peg_._2346.